Path2Models BMID000000140442: Pyruvate metabolism
Organism: Bifidobacterium bifidum (strain S17)
36 reactions and 32 genes.
The model assigns no subsystems; reactions are grouped by the KEGG pathway of their KEGG reaction, so a group may be only a fragment of its pathway. Arrows are two-way because the pipeline did not curate directions.

- CoA + acetyl phosphate(2-) ⇌ acetyl-CoA(4-) + phosphate in the intracellular. acetyl-CoA:phosphate acetyltransferase (EC 2.3.1.8), encoded by BBIF_0789 or MetaCyc_GH1R_812_MONOMER.
- H2O + acetyl-CoA(4-) + 3-methyl-2-oxobutanoate ⇌ H(+) + CoA + (2S)-2-isopropylmalate(2-) in the intracellular. acetyl-CoA:3-methyl-2-oxobutanoate C-acetyltransferase (thioester-hydrolysing, carboxymethyl-forming) (EC 2.3.3.13, 4.1.3.12), encoded by BBIF_1685 or MetaCyc_GH1R_1739_MONOMER.
- H(+) + NADH(2-) + acetyl-CoA(4-) ⇌ CoA + acetaldehyde + NAD(+) in the intracellular. acetaldehyde:NAD+ oxidoreductase (CoA-acetylating) (EC 1.2.1.10), encoded by BBIF_1509 or MetaCyc_GH1R_1361_MONOMER.
- H2O + acetaldehyde + NAD(+) ⇌ 2 H(+) + NADH(2-) + acetate in the intracellular. Acetaldehyde:NAD+ oxidoreductase (EC 1.17.1.4, 1.2.1.18, 1.2.1.19, 1.2.1.21, 1.2.1.22, 1.2.1.24, 1.2.1.28, 1.2.1.3, 1.2.1.31, 1.2.1.32, 1.2.1.36, 1.2.1.39, 1.2.1.41, 1.2.1.46, 1.2.1.47, 1.2.1.48, 1.2.1.5, 1.2.1.69, 1.2.1.8, 1.5.1.12), encoded by BBIF_1321 or MetaCyc_GH1R_1361_MONOMER.
- acetyl phosphate(2-) + ADP ⇌ acetate + ATP in the intracellular. ATP:acetate phosphotransferase (EC 2.7.2.1, 2.7.2.15), encoded by BBIF_0788 or MetaCyc_GH1R_811_MONOMER.
- H2O + NADP(+) + acetaldehyde ⇌ 2 H(+) + acetate + NADPH in the intracellular. Acetaldehyde:NADP+ oxidoreductase (EC 1.2.1.3, 1.2.1.4, 1.2.1.5), encoded by BBIF_1321.
- H2O + acetyl phosphate(2-) ⇌ H(+) + acetate + phosphate in the intracellular. Acetyl phosphate phosphohydrolase (EC 3.6.1.7), encoded by BBIF_0300.
- acetyl phosphate(2-) + phosphate ⇌ diphosphate(3-) + acetate in the intracellular. diphosphate:acetate phosphotransferase (EC 2.7.2.12), encoded by BBIF_0788.
- CO(2) + phosphoenolpyruvate + phosphate ⇌ diphosphate(3-) + oxaloacetate in the intracellular. diphosphate:oxaloacetate carboxy-lyase (transphosphorylating;phosphoenolpyruvate-forming) (EC 4.1.1.38), encoded by MetaCyc_GH1R_41_MONOMER.
- H(+) + oxaloacetate + phosphate ⇌ CO(2) + H2O + phosphoenolpyruvate in the intracellular. phosphate:oxaloacetate carboxy-lyase (adding phosphate;phosphoenolpyruvate-forming) (EC 4.1.1.31), encoded by BBIF_0038.
- H(+) + H(+) + pyruvate + Thiamine diphosphate ⇌ CO(2) + 2-Hydroxyethyl-ThPP in the intracellular. pyruvate:thiamin diphosphate acetaldehydetransferase (decarboxylating) (EC 1.2.4.1, 2.2.1.6, 4.1.1.1), encoded by BBIF_1153 or BBIF_1154 or BBIF_0356 or BBIF_0357 or BBIF_0721 or MetaCyc_GH1R_1186_MONOMER or MetaCyc_GH1R_1187_MONOMER.
- H(+) + [Dihydrolipoyllysine-residue acetyltransferase] S-acetyldihydrolipoyllysine + Thiamine diphosphate ⇌ 2-Hydroxyethyl-ThPP + Enzyme N6-(lipoyl)lysine in the intracellular. R03270 (EC 1.2.4.1), encoded by BBIF_1153 or BBIF_1154 or BBIF_0721.
- H(+) + NADH(2-) + Enzyme N6-(lipoyl)lysine ⇌ dihydrolipoylprotein + NAD(+) in the intracellular. enzyme N6-(dihydrolipoyl)lysine:NAD+ oxidoreductase (EC 1.8.1.4), encoded by BBIF_0721 or BBIF_1153 or BBIF_1154.
- dihydrolipoylprotein + acetyl-CoA(4-) ⇌ CoA + [Dihydrolipoyllysine-residue acetyltransferase] S-acetyldihydrolipoyllysine in the intracellular. acetyl-CoA:enzyme N6-(dihydrolipoyl)lysine S-acetyltransferase (EC 2.3.1.12), encoded by BBIF_0721 or BBIF_1153 or BBIF_1154.
- H(+) + NADH(2-) + pyruvate ⇌ (S)-lactate + NAD(+) in the intracellular. (S)-Lactate:NAD+ oxidoreductase (EC 1.1.1.27), encoded by BBIF_0564 or BBIF_0979 or MetaCyc_GH1R_584_MONOMER or MetaCyc_GH1R_1009_MONOMER.
- 2 H(+) + pyruvate + 2 ferrocytochrome c ⇌ (S)-lactate + 2 ferricytochrome c in the intracellular. (S)-Lactate:ferricytochrome-c 2-oxidoreductase (EC 1.1.2.3), encoded by BBIF_0564 or BBIF_0979.
- pyruvate + (S)-malate ⇌ (S)-lactate + oxaloacetate in the intracellular. (S)-Lactate:oxaloacetate oxidoreductase (EC 1.1.99.7), encoded by BBIF_0564 or BBIF_0979.
- H2O + (S)-lactaldehyde + NAD(+) ⇌ 2 H(+) + NADH(2-) + (S)-lactate in the intracellular. (S)-lactaldehyde:NAD+ oxidoreductase (EC 1.2.1.-, 1.2.1.21, 1.2.1.22), no gene assigned.
- NAD(+) + (S)-malate ⇌ NADH(2-) + CO(2) + pyruvate in the intracellular. (S)-malate:NAD+ oxidoreductase (decarboxylating) (EC 1.1.1.38, 1.1.1.39, 1.1.1.40, 4.1.1.3), no gene assigned.
- H(+) + CO(2) + reduced ferredoxin + acetyl-CoA(4-) ⇌ CoA + oxidized ferredoxin + pyruvate in the intracellular. pyruvate:ferredoxin 2-oxidoreductase (CoA-acetylating) (EC 1.2.7.-, 1.2.7.1), encoded by BBIF_0721 or BBIF_1153 or BBIF_1154 or BBIF_1184.
- pyruvate + ATP ⇌ H(+) + ADP + phosphoenolpyruvate in the intracellular. ATP:pyruvate 2-O-phosphotransferase (EC 2.7.1.40), encoded by BBIF_0777 or MetaCyc_GH1R_798_MONOMER.
- pyruvate + ribonucleoside triphosphate ⇌ ribonucleoside diphosphate + phosphoenolpyruvate in the intracellular. NTP:pyruvate O2-phosphotransferase (EC 2.7.1.40), encoded by BBIF_0777.
- CO(2) + ADP + phosphoenolpyruvate ⇌ ATP + oxaloacetate in the intracellular. ATP:oxaloacetate carboxy-lyase (transphosphorylating;phosphoenolpyruvate-forming) (EC 4.1.1.49), encoded by BBIF_0038 or MetaCyc_GH1R_41_MONOMER.
- H(+) + oxaloacetate + GTP ⇌ CO(2) + GDP(2-) + phosphoenolpyruvate in the intracellular. GTP:oxaloacetate carboxy-lyase (adding GTP;phosphoenolpyruvate-forming) (EC 4.1.1.32), encoded by BBIF_0038 or MetaCyc_GH1R_41_MONOMER.
- H(+) + CO(2) + phosphoenolpyruvate + IDP ⇌ ITP(3-) + oxaloacetate in the intracellular. ITP:oxaloacetate carboxy-lyase (adding ITP; phosphoenolpyruvate-forming) (EC 4.1.1.32, 4.1.1.49), encoded by BBIF_0038.
- H(+) + NADH(2-) + oxaloacetate ⇌ NAD(+) + (S)-malate in the intracellular. (S)-malate:NAD+ oxidoreductase (EC 1.1.1.299, 1.1.1.37, 1.1.1.38), encoded by MetaCyc_GH1R_1009_MONOMER or MetaCyc_GH1R_584_MONOMER.
- CO(2) + pyruvate + NADPH ⇌ NADP(+) + (S)-malate in the intracellular. (S)-Malate:NADP+ oxidoreductase(oxaloacetate-decarboxylating) (EC 1.1.1.38, 1.1.1.39, 1.1.1.40, 4.1.1.3), no gene assigned.
- H2O + fumarate(2-) ⇌ (S)-malate in the intracellular. (S)-malate hydro-lyase (fumarate-forming) (EC 4.2.1.2), encoded by MetaCyc_GH1R_1249_MONOMER.
- H2O + NAD(+) + (R)-lactaldehyde ⇌ 2 H(+) + NADH(2-) + (R)-lactate in the intracellular. (R)-Lactaldehyde:NAD+ 2-oxidoreductase (EC 1.2.1.21, 1.2.1.23), no gene assigned.
- H(+) + (R)-lactate + glutathione ⇌ (R)-S-lactoylglutathionate(1-) + H2O in the intracellular. (R)-S-Lactoylglutathione hydrolase (EC 3.1.2.6), no gene assigned.
- methylglyoxal + glutathione ⇌ (R)-S-lactoylglutathionate(1-) in the intracellular. (R)-S-Lactoylglutathione methylglyoxal-lyase (isomerizing) (EC 4.4.1.5), encoded by MetaCyc_GH1R_1078_MONOMER.
- H(+) + NADH(2-) + pyruvate ⇌ (R)-lactate + NAD(+) in the intracellular. (R)-Lactate:NAD+ oxidoreductase (EC 1.1.1.28), no gene assigned.
- H2O + pyruvate + ATP ⇌ 2 H(+) + AMP + phosphoenolpyruvate + phosphate in the intracellular. ATP:pyruvate,water phosphotransferase (EC 2.7.9.2), encoded by BBIF_0777.
- CoA + pyruvate ⇌ acetyl-CoA(4-) + formate in the intracellular. Acetyl-CoA:formate C-acetyltransferase (EC 1.97.1.4, 2.3.1.54), encoded by BBIF_1184 or BBIF_0721 or BBIF_1153 or BBIF_1154 or MetaCyc_GH1R_1219_MONOMER.
- H(+) + malonyl-CoA(5-) + ADP + phosphate ⇌ acetyl-CoA(4-) + ATP + bicarbonate in the intracellular. Acetyl-CoA:carbon-dioxide ligase (ADP-forming) (EC 6.4.1.2), encoded by BBIF_1581.
- succinate(2-) + Ubiquinone ⇌ Ubiquinol + fumarate(2-) in the intracellular. Succinate:ubiquinone oxidoreductase (EC 1.3.5.1), encoded by BBIF_1167 or BBIF_1171.